Biosynthesis of amino acids - Conchiformibius steedae
KEGG pathway cste01230
Organism: Conchiformibius steedae (Prokaryotes > Bacteria > Betaproteobacteria > Conchiformibius)
Genes are placed on KEGG's reference pathway by orthology. The organism may not use every step.
Only part of this genome's gene assignments is listed here.
Class: Pathway map

This map presents a modular architecture of the biosynthesis pathways of twenty amino acids, which may be viewed as consisting of the core part and its extensions. The core part is the KEGG module for conversion of three-carbon compounds from glyceraldehyde-3P to pyruvate, together with the pathways around serine and glycine. This KEGG module is the most conserved one in the KEGG MODULE database and is found in almost all the completely sequenced genomes. The extensions are the pathways containing the reaction modules RM001, RM033, RM032, and RM002 for biosynthesis of branched-chain amino acids (left) and basic amino acids (bottom), and the pathways for biosynthesis of histidine and aromatic amino acids (top right). It is interesting to note that the so-called essential amino acids that cannot be synthesized in human and other organisms generally appear in these extensions. Furthermore, the bottom extension of basic amino acids appears to be most divergent containing multiple pathways for lysine biosynthesis and multiple gene sets for arginine biosynthesis.

Valine/isoleucine biosynthesis, pyruvate => valine / 2-oxobutanoate => isoleucine (module M00019, complete in this genome):
1) Pyruvate => (S)-2-Acetolactate. (S)-2-Acetolactate + CO2 <=> 2 Pyruvate (R00226, EC 2.2.1.6). Catalysed by acetolactate synthase I/II/III large subunit: ilvB (H3L98_06860); acetolactate synthase I/III small subunit: ilvN (H3L98_06855).
2) (S)-2-Acetolactate <=> 3-Hydroxy-3-methyl-2-oxobutanoic acid (R05071, EC 1.1.1.86). Catalysed by ketol-acid reductoisomerase: ilvC (H3L98_06930).
3) 3-Hydroxy-3-methyl-2-oxobutanoic acid => (R)-2,3-Dihydroxy-3-methylbutanoate. (R)-2,3-Dihydroxy-3-methylbutanoate + NADP+ <=> 3-Hydroxy-3-methyl-2-oxobutanoic acid + NADPH + H+ (R04440, EC 1.1.1.86). Catalysed by ketol-acid reductoisomerase: ilvC.
- Alternative to steps 2-3: (S)-2-Acetolactate => (R)-2,3-Dihydroxy-3-methylbutanoate. (R)-2,3-Dihydroxy-3-methylbutanoate + NADP+ <=> (S)-2-Acetolactate + NADPH + H+ (R04439, EC 1.1.1.86). Catalysed by ketol-acid reductoisomerase: ilvC.
4) (R)-2,3-Dihydroxy-3-methylbutanoate => 3-Methyl-2-oxobutanoic acid. (R)-2,3-Dihydroxy-3-methylbutanoate <=> 3-Methyl-2-oxobutanoic acid + H2O (R04441, EC 4.2.1.9). Catalysed by dihydroxy-acid dehydratase: ilvD (H3L98_03095).
5) 3-Methyl-2-oxobutanoic acid <=> L-Valine. L-Valine + 2-Oxoglutarate <=> 3-Methyl-2-oxobutanoic acid + L-Glutamate (R01214, EC 2.6.1.42). Catalysed by branched-chain amino acid aminotransferase: H3L98_09435.
6) New starting compound: 2-Oxobutanoate => (S)-2-Aceto-2-hydroxybutanoate. Pyruvate + 2-Oxobutanoate <=> (S)-2-Aceto-2-hydroxybutanoate + CO2 (R08648, EC 2.2.1.6). Catalysed by acetolactate synthase I/II/III large subunit: ilvB; acetolactate synthase I/III small subunit: ilvN.
7) (S)-2-Aceto-2-hydroxybutanoate <=> (R)-3-Hydroxy-3-methyl-2-oxopentanoate (R05069, EC 1.1.1.86). Catalysed by ketol-acid reductoisomerase: ilvC.
8) (R)-3-Hydroxy-3-methyl-2-oxopentanoate => (R)-2,3-Dihydroxy-3-methylpentanoate. (R)-2,3-Dihydroxy-3-methylpentanoate + NADP+ <=> (R)-3-Hydroxy-3-methyl-2-oxopentanoate + NADPH + H+ (R05068, EC 1.1.1.86). Catalysed by ketol-acid reductoisomerase: ilvC.
9) (R)-2,3-Dihydroxy-3-methylpentanoate => (S)-3-Methyl-2-oxopentanoic acid. (R)-2,3-Dihydroxy-3-methylpentanoate <=> (S)-3-Methyl-2-oxopentanoic acid + H2O (R05070, EC 4.2.1.9). Catalysed by dihydroxy-acid dehydratase: ilvD.
10) (S)-3-Methyl-2-oxopentanoic acid <=> L-Isoleucine. L-Isoleucine + 2-Oxoglutarate <=> (S)-3-Methyl-2-oxopentanoic acid + L-Glutamate (R02199, EC 2.6.1.42). Catalysed by branched-chain amino acid aminotransferase: H3L98_09435.

Lysine biosynthesis, succinyl-DAP pathway, aspartate => lysine (module M00016, complete in this genome):
1) L-Aspartate => 4-Phospho-L-aspartate. ATP + L-Aspartate <=> ADP + 4-Phospho-L-aspartate (R00480, EC 2.7.2.4). Catalysed by aspartate kinase: H3L98_07985.
2) 4-Phospho-L-aspartate => L-Aspartate 4-semialdehyde. L-Aspartate 4-semialdehyde + Orthophosphate + NADP+ <=> 4-Phospho-L-aspartate + NADPH + H+ (R02291, EC 1.2.1.11). Catalysed by aspartate-semialdehyde dehydrogenase: asd (H3L98_03530).
3) L-Aspartate 4-semialdehyde => (2S,4S)-4-Hydroxy-2,3,4,5-tetrahydrodipicolinate. L-Aspartate 4-semialdehyde + Pyruvate <=> (2S,4S)-4-Hydroxy-2,3,4,5-tetrahydrodipicolinate + H2O (R10147, EC 4.3.3.7). Catalysed by 4-hydroxy-tetrahydrodipicolinate synthase: H3L98_07475.
4) (2S,4S)-4-Hydroxy-2,3,4,5-tetrahydrodipicolinate => 2,3,4,5-Tetrahydrodipicolinate. 2,3,4,5-Tetrahydrodipicolinate + NAD+ + H2O <=> (2S,4S)-4-Hydroxy-2,3,4,5-tetrahydrodipicolinate + NADH + H+ (R04198, EC 1.17.1.8). Catalysed by 4-hydroxy-tetrahydrodipicolinate reductase: dapB (H3L98_02590). Alternatively: 2,3,4,5-Tetrahydrodipicolinate + NADP+ + H2O <=> (2S,4S)-4-Hydroxy-2,3,4,5-tetrahydrodipicolinate + NADPH + H+ (R04199, EC 1.17.1.8). Catalysed by 4-hydroxy-tetrahydrodipicolinate reductase: dapB.
5) 2,3,4,5-Tetrahydrodipicolinate => N-Succinyl-2-L-amino-6-oxoheptanedioate. Succinyl-CoA + 2,3,4,5-Tetrahydrodipicolinate + H2O <=> CoA + N-Succinyl-2-L-amino-6-oxoheptanedioate (R04365, EC 2.3.1.117). Catalysed by 2,3,4,5-tetrahydropyridine-2,6-dicarboxylate N-succinyltransferase: dapD (H3L98_01485).
6) N-Succinyl-2-L-amino-6-oxoheptanedioate => N-Succinyl-LL-2,6-diaminoheptanedioate. N-Succinyl-LL-2,6-diaminoheptanedioate + 2-Oxoglutarate <=> N-Succinyl-2-L-amino-6-oxoheptanedioate + L-Glutamate (R04475, EC 2.6.1.17). Catalysed by acetylornithine/N-succinyldiaminopimelate aminotransferase: H3L98_04465; N-succinyldiaminopimelate aminotransferase: H3L98_08310.
7) N-Succinyl-LL-2,6-diaminoheptanedioate => LL-2,6-Diaminoheptanedioate. N-Succinyl-LL-2,6-diaminoheptanedioate + H2O <=> Succinate + LL-2,6-Diaminoheptanedioate (R02734, EC 3.5.1.18). Catalysed by succinyl-diaminopimelate desuccinylase: dapE (H3L98_08275).
8) LL-2,6-Diaminoheptanedioate <=> meso-2,6-Diaminoheptanedioate (R02735, EC 5.1.1.7). Catalysed by diaminopimelate epimerase: dapF (H3L98_09335).
9) meso-2,6-Diaminoheptanedioate => L-Lysine. meso-2,6-Diaminoheptanedioate <=> L-Lysine + CO2 (R00451, EC 4.1.1.20). Catalysed by diaminopimelate decarboxylase: lysA (H3L98_05740).

Histidine biosynthesis, PRPP => histidine (module M00026, complete in this genome):
1) 5-Phospho-alpha-D-ribose 1-diphosphate => 1-(5-Phospho-D-ribosyl)-ATP. 1-(5-Phospho-D-ribosyl)-ATP + Diphosphate <=> ATP + 5-Phospho-alpha-D-ribose 1-diphosphate (R01071, EC 2.4.2.17). Catalysed by ATP phosphoribosyltransferase: H3L98_03445.
2) 1-(5-Phospho-D-ribosyl)-ATP => Phosphoribosyl-AMP. 1-(5-Phospho-D-ribosyl)-ATP + H2O <=> Phosphoribosyl-AMP + Diphosphate (R04035, EC 3.6.1.31). Catalysed by phosphoribosyl-ATP pyrophosphohydrolase: H3L98_03970.
3) Phosphoribosyl-AMP => 5-(5-Phospho-D-ribosylaminoformimino)-1-(5-phosphoribosyl)-imidazole-4-carboxamide. Phosphoribosyl-AMP + H2O <=> 5-(5-Phospho-D-ribosylaminoformimino)-1-(5-phosphoribosyl)-imidazole-4-carboxamide (R04037, EC 3.5.4.19). Catalysed by phosphoribosyl-AMP cyclohydrolase: hisI (H3L98_03965).
4) 5-(5-Phospho-D-ribosylaminoformimino)-1-(5-phosphoribosyl)-imidazole-4-carboxamide <=> N-(5'-Phospho-D-1'-ribulosylformimino)-5-amino-1-(5''-phospho-D-ribosyl)-4-imidazolecarboxamide (R04640, EC 5.3.1.16). Catalysed by phosphoribosylformimino-5-aminoimidazole carboxamide ribotide isomerase: hisA (H3L98_00675).
5) N-(5'-Phospho-D-1'-ribulosylformimino)-5-amino-1-(5''-phospho-D-ribosyl)-4-imidazolecarboxamide => D-erythro-1-(Imidazol-4-yl)glycerol 3-phosphate. N-(5'-Phospho-D-1'-ribulosylformimino)-5-amino-1-(5''-phospho-D-ribosyl)-4-imidazolecarboxamide + L-Glutamine <=> D-erythro-1-(Imidazol-4-yl)glycerol 3-phosphate + 1-(5'-Phosphoribosyl)-5-amino-4-imidazolecarboxamide + L-Glutamate (R04558, EC 4.3.2.10). Catalysed by imidazole glycerol-phosphate synthase subunit HisF: hisF (H3L98_00665); imidazole glycerol-phosphate synthase subunit HisH: hisH (H3L98_00680).
6) D-erythro-1-(Imidazol-4-yl)glycerol 3-phosphate => 3-(Imidazol-4-yl)-2-oxopropyl phosphate. D-erythro-1-(Imidazol-4-yl)glycerol 3-phosphate <=> 3-(Imidazol-4-yl)-2-oxopropyl phosphate + H2O (R03457, EC 4.2.1.19). Catalysed by imidazoleglycerol-phosphate dehydratase: hisB (H3L98_05250).
7) 3-(Imidazol-4-yl)-2-oxopropyl phosphate => L-Histidinol phosphate. L-Histidinol phosphate + 2-Oxoglutarate <=> 3-(Imidazol-4-yl)-2-oxopropyl phosphate + L-Glutamate (R03243, EC 2.6.1.9). Catalysed by histidinol-phosphate aminotransferase: H3L98_05240.
8) L-Histidinol phosphate => L-Histidinol. L-Histidinol phosphate + H2O <=> L-Histidinol + Orthophosphate (R03013, EC 3.1.3.15). Catalysed by histidinol-phosphatase: H3L98_02655.
9) L-Histidinol => L-Histidinal. L-Histidinol + NAD+ <=> L-Histidinal + NADH + H+ (R03012, EC 1.1.1.23). Catalysed by histidinol dehydrogenase: hisD (H3L98_03105).
10) L-Histidinal => L-Histidine. L-Histidinal + H2O + NAD+ <=> L-Histidine + NADH + H+ (R01163, EC 1.1.1.23). Catalysed by histidinol dehydrogenase: hisD.

Shikimate pathway, phosphoenolpyruvate + erythrose-4P => chorismate (module M00022, complete in this genome):
1) Phosphoenolpyruvate + D-Erythrose 4-phosphate => 2-Dehydro-3-deoxy-D-arabino-heptonate 7-phosphate. Phosphoenolpyruvate + D-Erythrose 4-phosphate + H2O <=> 2-Dehydro-3-deoxy-D-arabino-heptonate 7-phosphate + Orthophosphate (R01826, EC 2.5.1.54). Catalysed by 3-deoxy-7-phosphoheptulonate synthase: aroG (H3L98_02465); 3-deoxy-7-phosphoheptulonate synthase: H3L98_07765.
2) 2-Dehydro-3-deoxy-D-arabino-heptonate 7-phosphate => 3-Dehydroquinate. 2-Dehydro-3-deoxy-D-arabino-heptonate 7-phosphate <=> 3-Dehydroquinate + Orthophosphate (R03083, EC 4.2.3.4). Catalysed by 3-dehydroquinate synthase: aroB (H3L98_05550).
3) 3-Dehydroquinate => 3-Dehydroshikimate. 3-Dehydroquinate <=> 3-Dehydroshikimate + H2O (R03084, EC 4.2.1.10). Catalysed by 3-dehydroquinate dehydratase II: aroQ (H3L98_06100).
4) 3-Dehydroshikimate => Shikimate. Shikimate + NADP+ <=> 3-Dehydroshikimate + NADPH + H+ (R02413, EC 1.1.1.25). Catalysed by shikimate dehydrogenase: aroE (H3L98_05235).
5) Shikimate => Shikimate 3-phosphate. ATP + Shikimate <=> ADP + Shikimate 3-phosphate (R02412, EC 2.7.1.71). Catalysed by shikimate kinase: H3L98_05545.
6) Shikimate 3-phosphate => 5-O-(1-Carboxyvinyl)-3-phosphoshikimate. Phosphoenolpyruvate + Shikimate 3-phosphate <=> Orthophosphate + 5-O-(1-Carboxyvinyl)-3-phosphoshikimate (R03460, EC 2.5.1.19). Catalysed by 3-phosphoshikimate 1-carboxyvinyltransferase: aroA (H3L98_07005).
7) 5-O-(1-Carboxyvinyl)-3-phosphoshikimate => Chorismate. 5-O-(1-Carboxyvinyl)-3-phosphoshikimate <=> Chorismate + Orthophosphate (R01714, EC 4.2.3.5). Catalysed by chorismate synthase: aroC (H3L98_01020).

Tryptophan biosynthesis, chorismate => tryptophan (module M00023, complete in this genome):
1) Chorismate => Anthranilate. Chorismate + Ammonia <=> Anthranilate + Pyruvate + H2O (R00985, EC 4.1.3.27). Catalysed by anthranilate synthase component I: H3L98_07230; anthranilate synthase component II: H3L98_03330. Alternatively: Chorismate + L-Glutamine <=> Anthranilate + Pyruvate + L-Glutamate (R00986, EC 4.1.3.27). Catalysed by anthranilate synthase component I: H3L98_07230; anthranilate synthase component II: H3L98_03330.
2) Anthranilate => N-(5-Phospho-D-ribosyl)anthranilate. N-(5-Phospho-D-ribosyl)anthranilate + Diphosphate <=> Anthranilate + 5-Phospho-alpha-D-ribose 1-diphosphate (R01073, EC 2.4.2.18). Catalysed by anthranilate phosphoribosyltransferase: trpD (H3L98_08425).
3) N-(5-Phospho-D-ribosyl)anthranilate <=> 1-(2-Carboxyphenylamino)-1-deoxy-D-ribulose 5-phosphate (R03509, EC 5.3.1.24). Catalysed by phosphoribosylanthranilate isomerase: H3L98_06460.
4) 1-(2-Carboxyphenylamino)-1-deoxy-D-ribulose 5-phosphate => Indoleglycerol phosphate. 1-(2-Carboxyphenylamino)-1-deoxy-D-ribulose 5-phosphate <=> Indoleglycerol phosphate + CO2 + H2O (R03508, EC 4.1.1.48). Catalysed by indole-3-glycerol phosphate synthase: trpC (H3L98_09710).
5) Indoleglycerol phosphate => L-Tryptophan. L-Serine + Indoleglycerol phosphate <=> L-Tryptophan + D-Glyceraldehyde 3-phosphate + H2O (R02722, EC 4.2.1.20). Catalysed by tryptophan synthase alpha chain: H3L98_10585; tryptophan synthase beta chain: trpB (H3L98_06935).

Glycolysis, core module involving three-carbon compounds (module M00002, complete in this genome):
1) Glycerone phosphate <=> D-Glyceraldehyde 3-phosphate. D-Glyceraldehyde 3-phosphate <=> Glycerone phosphate (R01015, EC 5.3.1.1). Catalysed by triosephosphate isomerase (TIM): H3L98_10030.
2) D-Glyceraldehyde 3-phosphate <=> 3-Phospho-D-glyceroyl phosphate. D-Glyceraldehyde 3-phosphate + Orthophosphate + NAD+ <=> 3-Phospho-D-glyceroyl phosphate + NADH + H+ (R01061, EC 1.2.1.12). Catalysed by glyceraldehyde 3-phosphate dehydrogenase (phosphorylating): gap (H3L98_02255).
3) 3-Phospho-D-glyceroyl phosphate <=> 3-Phospho-D-glycerate. ATP + 3-Phospho-D-glycerate <=> ADP + 3-Phospho-D-glyceroyl phosphate (R01512, EC 2.7.2.3). Catalysed by phosphoglycerate kinase: H3L98_10655.
4) 3-Phospho-D-glycerate <=> 2-Phospho-D-glycerate. 2-Phospho-D-glycerate <=> 3-Phospho-D-glycerate (R01518, EC 5.4.2.11). Catalysed by 2,3-bisphosphoglycerate-dependent phosphoglycerate mutase: H3L98_03035.
5) 2-Phospho-D-glycerate <=> Phosphoenolpyruvate. 2-Phospho-D-glycerate <=> Phosphoenolpyruvate + H2O (R00658, EC 4.2.1.11). Catalysed by enolase 1/2/3: eno (H3L98_08585).
6) Phosphoenolpyruvate => Pyruvate. ATP + Pyruvate <=> ADP + Phosphoenolpyruvate (R00200, EC 2.7.1.40). Catalysed by pyruvate kinase: pyk (H3L98_09215).

Threonine biosynthesis, aspartate => homoserine => threonine (module M00018, complete in this genome):
1) L-Aspartate => 4-Phospho-L-aspartate. Reaction R00480 (H3L98_07985), as in step 1 of module M00016.
2) 4-Phospho-L-aspartate => L-Aspartate 4-semialdehyde. Reaction R02291 (asd), as in step 2 of module M00016.
3) L-Aspartate 4-semialdehyde => L-Homoserine. L-Homoserine + NAD+ <=> L-Aspartate 4-semialdehyde + NADH + H+ (R01773, EC 1.1.1.3). Catalysed by homoserine dehydrogenase: H3L98_08175. Alternatively: L-Homoserine + NADP+ <=> L-Aspartate 4-semialdehyde + NADPH + H+ (R01775, EC 1.1.1.3). Catalysed by homoserine dehydrogenase: H3L98_08175.
4) L-Homoserine => O-Phospho-L-homoserine. ATP + L-Homoserine <=> ADP + O-Phospho-L-homoserine (R01771, EC 2.7.1.39). Catalysed by homoserine kinase type II: thrB (H3L98_07375).
5) O-Phospho-L-homoserine => L-Threonine. O-Phospho-L-homoserine + H2O <=> L-Threonine + Orthophosphate (R01466, EC 4.2.3.1). Catalysed by threonine synthase: H3L98_06185.

Ornithine biosynthesis, glutamate => ornithine (module M00028, complete in this genome):
1) L-Glutamate => N-Acetyl-L-glutamate. Acetyl-CoA + L-Glutamate <=> CoA + N-Acetyl-L-glutamate (R00259, EC 2.3.1.1). Catalysed by glutamate N-acetyltransferase / amino-acid N-acetyltransferase: argJ (H3L98_04365).
2) N-Acetyl-L-glutamate => N-Acetyl-L-glutamate 5-phosphate. ATP + N-Acetyl-L-glutamate <=> ADP + N-Acetyl-L-glutamate 5-phosphate (R02649, EC 2.7.2.8). Catalysed by acetylglutamate kinase: argB (H3L98_04450).
3) N-Acetyl-L-glutamate 5-phosphate => N-Acetyl-L-glutamate 5-semialdehyde. N-Acetyl-L-glutamate 5-semialdehyde + Orthophosphate + NADP+ <=> N-Acetyl-L-glutamate 5-phosphate + NADPH + H+ (R03443, EC 1.2.1.38). Catalysed by N-acetyl-gamma-glutamyl-phosphate reductase: argC (H3L98_04370).
4) N-Acetyl-L-glutamate 5-semialdehyde => N-Acetylornithine. N-Acetylornithine + 2-Oxoglutarate <=> N-Acetyl-L-glutamate 5-semialdehyde + L-Glutamate (R02283, EC 2.6.1.11). Catalysed by acetylornithine/N-succinyldiaminopimelate aminotransferase: H3L98_04465.
5) N-Acetylornithine => L-Ornithine. N-Acetylornithine + L-Glutamate <=> L-Ornithine + N-Acetyl-L-glutamate (R02282, EC 2.3.1.35). Catalysed by glutamate N-acetyltransferase / amino-acid N-acetyltransferase: argJ.

Pentose phosphate pathway, non-oxidative phase, fructose-6P => ribose-5P (module M00007, complete in this genome):
1) D-Fructose 6-phosphate + D-Glyceraldehyde 3-phosphate <=> D-Erythrose 4-phosphate + D-Xylulose 5-phosphate (R01067, EC 2.2.1.1). Catalysed by transketolase: tkt (H3L98_08735).
2) D-Erythrose 4-phosphate + D-Fructose 6-phosphate <=> Sedoheptulose 7-phosphate + D-Glyceraldehyde 3-phosphate. Sedoheptulose 7-phosphate + D-Glyceraldehyde 3-phosphate <=> D-Erythrose 4-phosphate + D-Fructose 6-phosphate (R08575, EC 2.2.1.2). Catalysed by transaldolase: tal (H3L98_06590).
3) Sedoheptulose 7-phosphate + D-Glyceraldehyde 3-phosphate <=> D-Ribose 5-phosphate + D-Xylulose 5-phosphate (R01641, EC 2.2.1.1). Catalysed by transketolase: tkt.
4) D-Xylulose 5-phosphate <=> D-Ribulose 5-phosphate. D-Ribulose 5-phosphate <=> D-Xylulose 5-phosphate (R01529, EC 5.1.3.1). Catalysed by ribulose-phosphate 3-epimerase: rpe (H3L98_09040).
5) D-Ribulose 5-phosphate <=> D-Ribose 5-phosphate. D-Ribose 5-phosphate <=> D-Ribulose 5-phosphate (R01056, EC 5.3.1.6). Catalysed by ribose 5-phosphate isomerase A: rpiA (H3L98_03350).

Citrate cycle, first carbon oxidation, oxaloacetate => 2-oxoglutarate (module M00010, complete in this genome):
1) Oxaloacetate + Acetyl-CoA => Citrate. Citrate + CoA <=> Acetyl-CoA + H2O + Oxaloacetate (R00351, EC 2.3.3.1, 2.3.3.5). Catalysed by citrate synthase: gltA (H3L98_08200); 2-methylcitrate synthase: prpC (H3L98_07420).
2) Citrate => Isocitrate. Citrate <=> cis-Aconitate + H2O (R01325, EC 4.2.1.3). Catalysed by aconitate hydratase 2 / 2-methylisocitrate dehydratase: acnB (H3L98_07725). Then: Isocitrate <=> cis-Aconitate + H2O (R01900, EC 4.2.1.3). Catalysed by aconitate hydratase 2 / 2-methylisocitrate dehydratase: acnB. Alternatively: Citrate <=> Isocitrate (R01324, EC 4.2.1.3). Catalysed by aconitate hydratase 2 / 2-methylisocitrate dehydratase: acnB.
3) Isocitrate => 2-Oxoglutarate. Isocitrate + NADP+ <=> Oxalosuccinate + NADPH + H+ (R01899, EC 1.1.1.42). Catalysed by isocitrate dehydrogenase: icd (H3L98_06085). Then: Oxalosuccinate <=> 2-Oxoglutarate + CO2 (R00268, EC 1.1.1.42). Catalysed by isocitrate dehydrogenase: icd. Alternatively: Isocitrate + NADP+ <=> 2-Oxoglutarate + CO2 + NADPH + H+ (R00267, EC 1.1.1.42). Catalysed by isocitrate dehydrogenase: icd.

Proline biosynthesis, glutamate => proline (module M00015, complete in this genome):
1) L-Glutamate => L-Glutamyl 5-phosphate. ATP + L-Glutamate <=> ADP + L-Glutamyl 5-phosphate (R00239, EC 2.7.2.11). Catalysed by glutamate 5-kinase: H3L98_08315.
2) L-Glutamyl 5-phosphate => L-Glutamate 5-semialdehyde. L-Glutamate 5-semialdehyde + Orthophosphate + NADP+ <=> L-Glutamyl 5-phosphate + NADPH + H+ (R03313, EC 1.2.1.41). Catalysed by glutamate-5-semialdehyde dehydrogenase: H3L98_10725.
3) L-Glutamate 5-semialdehyde => (S)-1-Pyrroline-5-carboxylate. L-Glutamate 5-semialdehyde <=> (S)-1-Pyrroline-5-carboxylate + H2O (R03314). Non-enzymatic.
4) (S)-1-Pyrroline-5-carboxylate => L-Proline. L-Proline + NADP+ <=> (S)-1-Pyrroline-5-carboxylate + NADPH + H+ (R01251, EC 1.5.1.2). Catalysed by pyrroline-5-carboxylate reductase: H3L98_03100.

Arginine biosynthesis, ornithine => arginine (module M00844, complete in this genome):
1) Carbamoyl phosphate + L-Ornithine => L-Citrulline. Carbamoyl phosphate + L-Ornithine <=> Orthophosphate + L-Citrulline (R01398, EC 2.1.3.3). Catalysed by ornithine carbamoyltransferase: H3L98_04440.
2) L-Citrulline + L-Aspartate => N-(L-Arginino)succinate. ATP + L-Citrulline + L-Aspartate <=> AMP + Diphosphate + N-(L-Arginino)succinate (R01954, EC 6.3.4.5). Catalysed by argininosuccinate synthase: argG (H3L98_07265).
3) N-(L-Arginino)succinate => L-Arginine + Fumarate. N-(L-Arginino)succinate <=> Fumarate + L-Arginine (R01086, EC 4.3.2.1). Catalysed by argininosuccinate lyase: argH (H3L98_09275).

Cysteine biosynthesis, serine => cysteine (module M00021, complete in this genome):
1) L-Serine => O-Acetyl-L-serine. L-Serine + Acetyl-CoA <=> O-Acetyl-L-serine + CoA (R00586, EC 2.3.1.30). Catalysed by serine O-acetyltransferase: cysE (H3L98_05935).
2) O-Acetyl-L-serine + Hydrogen sulfide => L-Cysteine. O-Acetyl-L-serine + Hydrogen sulfide <=> L-Cysteine + Acetate (R00897, EC 2.5.1.47). Catalysed by cysteine synthase: cysK (H3L98_07240).

Methionine biosynthesis, aspartate => homoserine => methionine (module M00017, partly present):
1) L-Aspartate => 4-Phospho-L-aspartate. Reaction R00480 (H3L98_07985), as in step 1 of module M00016.
2) 4-Phospho-L-aspartate => L-Aspartate 4-semialdehyde. Reaction R02291 (asd), as in step 2 of module M00016.
3) L-Aspartate 4-semialdehyde => L-Homoserine. Reaction R01773 (H3L98_08175), as in step 3 of module M00018. Alternatively: Reaction R01775 (H3L98_08175), as in step 3 of module M00018.
4) L-Homoserine => O-Succinyl-L-homoserine. Succinyl-CoA + L-Homoserine <=> CoA + O-Succinyl-L-homoserine (R01777, EC 2.3.1.46). Catalysed by homoserine O-acetyltransferase/O-succinyltransferase: H3L98_05890.
5) O-Succinyl-L-homoserine => L-Cystathionine. Reaction R03260.
6) From the product of step 3: L-Homoserine => O-Phospho-L-homoserine. Reaction R01771 (thrB), as in step 4 of module M00018.
7) O-Phospho-L-homoserine => L-Cystathionine. Reaction R13363.
8) L-Cystathionine => L-Homocysteine. Reaction R01286.
9) L-Homocysteine => L-Methionine. 5-Methyltetrahydropteroyltri-L-glutamate + L-Homocysteine <=> Tetrahydropteroyltri-L-glutamate + L-Methionine (R04405, EC 2.1.1.14). Catalysed by 5-methyltetrahydropteroyltriglutamate--homocysteine methyltransferase: metE (H3L98_01515).

Tyrosine biosynthesis, chorismate => HPP => tyrosine (module M00025, partly present):
1) Chorismate <=> Prephenate (R01715, EC 5.4.99.5). Catalysed by chorismate mutase / prephenate dehydratase: pheA (H3L98_06805).
2) Prephenate => 3-(4-Hydroxyphenyl)pyruvate. Prephenate + NAD+ <=> 3-(4-Hydroxyphenyl)pyruvate + CO2 + NADH + H+ (R01728, EC 1.3.1.12). Catalysed by prephenate dehydrogenase: H3L98_09385.
3) 3-(4-Hydroxyphenyl)pyruvate => L-Tyrosine. L-Tyrosine + 2-Oxoglutarate <=> 3-(4-Hydroxyphenyl)pyruvate + L-Glutamate (R00734, EC 2.6.1.1, 2.6.1.9). Catalysed by aspartate aminotransferase: H3L98_08230; histidinol-phosphate aminotransferase: H3L98_05240.

Isoleucine biosynthesis, pyruvate => 2-oxobutanoate (module M00535, partly present):
1) Pyruvate => (R)-2-Methylmalate. Reaction R07399.
2) (R)-2-Methylmalate => 2-Methylmaleate. (R)-2-Methylmalate <=> 2-Methylmaleate + H2O (R03896, EC 4.2.1.35). Catalysed by 3-isopropylmalate/(R)-2-methylmalate dehydratase large subunit: leuC (H3L98_04830); 3-isopropylmalate/(R)-2-methylmalate dehydratase small subunit: leuD (H3L98_04850).
3) 2-Methylmaleate => D-erythro-3-Methylmalate. 2-Methylmaleate + H2O <=> D-erythro-3-Methylmalate (R03898, EC 4.2.1.35). Catalysed by 3-isopropylmalate/(R)-2-methylmalate dehydratase large subunit: leuC; 3-isopropylmalate/(R)-2-methylmalate dehydratase small subunit: leuD.
4) D-erythro-3-Methylmalate => 2-Oxobutanoate. 2-Oxobutanoate + CO2 + NADH + H+ <=> D-erythro-3-Methylmalate + NAD+ (R00994, EC 1.1.1.85). Catalysed by 3-isopropylmalate dehydrogenase: leuB (H3L98_04520).

Cysteine biosynthesis, methionine => cysteine (module M00609, partly present):
1) L-Methionine => S-Adenosyl-L-methionine. Orthophosphate + Diphosphate + S-Adenosyl-L-methionine <=> ATP + L-Methionine + H2O (R00177, EC 2.5.1.6). Catalysed by S-adenosylmethionine synthetase: H3L98_07335.
2) S-Adenosyl-L-methionine => S-Adenosyl-L-homocysteine. Reaction R10404.
3) S-Adenosyl-L-homocysteine => S-Ribosyl-L-homocysteine. S-Adenosyl-L-homocysteine + H2O <=> S-Ribosyl-L-homocysteine + Adenine (R00194, EC 3.2.2.9). Catalysed by adenosylhomocysteine nucleosidase: H3L98_06215.
4) S-Ribosyl-L-homocysteine => L-Homocysteine. S-Ribosyl-L-homocysteine <=> (S)-4,5-Dihydroxypentane-2,3-dione + L-Homocysteine (R01291, EC 4.4.1.21). Catalysed by S-ribosylhomocysteine lyase: H3L98_06220.
5) L-Homocysteine => L-Cystathionine. Reaction R10305.
6) L-Cystathionine => L-Cysteine. Reaction R01001.

Serine biosynthesis, glycerate-3P => serine (module M00020, partly present):
1) 3-Phospho-D-glycerate <=> 3-Phosphonooxypyruvate. Reaction R01513.
2) 3-Phosphonooxypyruvate <=> O-Phospho-L-serine. O-Phospho-L-serine + 2-Oxoglutarate <=> 3-Phosphonooxypyruvate + L-Glutamate (R04173, EC 2.6.1.52). Catalysed by phosphoserine aminotransferase: serC (H3L98_04175).
3) O-Phospho-L-serine => L-Serine. O-Phospho-L-serine + H2O <=> L-Serine + Orthophosphate (R00582, EC 3.1.3.3). Catalysed by phosphoserine phosphatase: serB (H3L98_05700).

Further reactions:
- L-Threonine => 2-Oxobutanoate. L-Threonine <=> 2-Oxobutanoate + Ammonia (R00996, EC 4.3.1.19). Catalysed by threonine dehydratase: ilvA (H3L98_08125).
- D-Fructose 1,6-bisphosphate <=> D-Glyceraldehyde 3-phosphate. D-Fructose 1,6-bisphosphate <=> Glycerone phosphate + D-Glyceraldehyde 3-phosphate (R01068, EC 4.1.2.13). Catalysed by fructose-bisphosphate aldolase, class II: H3L98_09625.
- Prephenate => Phenylpyruvate. Prephenate <=> Phenylpyruvate + H2O + CO2 (R01373, EC 4.2.1.51). Catalysed by chorismate mutase / prephenate dehydratase: pheA.
- Phenylpyruvate => L-Phenylalanine. L-Phenylalanine + 2-Oxoglutarate <=> Phenylpyruvate + L-Glutamate (R00694, EC 2.6.1.1, 2.6.1.9). Catalysed by aspartate aminotransferase: H3L98_08230; histidinol-phosphate aminotransferase: H3L98_05240.
- L-Arogenate => L-Phenylalanine. L-Arogenate <=> L-Phenylalanine + H2O + CO2 (R00691, EC 4.2.1.51). Catalysed by chorismate mutase / prephenate dehydratase: pheA.
- D-Ribose 5-phosphate => 5-Phospho-alpha-D-ribose 1-diphosphate. ATP + D-Ribose 5-phosphate <=> AMP + 5-Phospho-alpha-D-ribose 1-diphosphate (R01049, EC 2.7.6.1). Catalysed by ribose-phosphate pyrophosphokinase: H3L98_04775.
- 3-Methyl-2-oxobutanoic acid => alpha-Isopropylmalate. alpha-Isopropylmalate + CoA <=> Acetyl-CoA + 3-Methyl-2-oxobutanoic acid + H2O (R01213, EC 2.3.3.13). Catalysed by 2-isopropylmalate synthase: H3L98_09060.
- alpha-Isopropylmalate => (2R,3S)-3-Isopropylmalate. (2R,3S)-3-Isopropylmalate <=> alpha-Isopropylmalate (R10170, EC 4.2.1.33). Catalysed by 3-isopropylmalate/(R)-2-methylmalate dehydratase large subunit: leuC; 3-isopropylmalate/(R)-2-methylmalate dehydratase small subunit: leuD.
- (2R,3S)-3-Isopropylmalate => 4-Methyl-2-oxopentanoate. (2R,3S)-3-Isopropylmalate + NAD+ <=> 4-Methyl-2-oxopentanoate + CO2 + NADH + H+ (R10052, EC 1.1.1.85). Catalysed by 3-isopropylmalate dehydrogenase: leuB.
- L-Aspartate <=> Oxaloacetate. L-Aspartate + 2-Oxoglutarate <=> Oxaloacetate + L-Glutamate (R00355, EC 2.6.1.1). Catalysed by aspartate aminotransferase: H3L98_08230.
- L-Glutamate => L-Glutamine. ATP + L-Glutamate + Ammonia <=> ADP + Orthophosphate + L-Glutamine (R00253, EC 6.3.1.2). Catalysed by glutamine synthetase: glnA (H3L98_04210).
- Glycine <=> L-Serine. 5,10-Methylenetetrahydrofolate + Glycine + H2O <=> Tetrahydrofolate + L-Serine (R00945, EC 2.1.2.1). Catalysed by glycine hydroxymethyltransferase: H3L98_02530.
- L-Serine => Pyruvate. L-Serine <=> Pyruvate + Ammonia (R00220, EC 4.3.1.17, 4.3.1.19). Catalysed by L-serine dehydratase: H3L98_01165; threonine dehydratase: ilvA.
- (S)-1-Pyrroline-5-carboxylate => L-Proline. L-Proline + NAD+ <=> (S)-1-Pyrroline-5-carboxylate + NADH + H+ (R01248, EC 1.5.1.2). Catalysed by pyrroline-5-carboxylate reductase: H3L98_03100.
- O-Phospho-L-serine => L-Cysteine. O-Phospho-L-serine + Hydrogen sulfide <=> L-Cysteine + Orthophosphate (R07274, EC 2.5.1.47). Catalysed by cysteine synthase: cysK.
- L-Histidinol => L-Histidine. L-Histidinol + 2 NAD+ + H2O <=> L-Histidine + 2 NADH + 2 H+ (R01158, EC 1.1.1.23). Catalysed by histidinol dehydrogenase: hisD.
- L-Leucine <=> 4-Methyl-2-oxopentanoate. L-Leucine + 2-Oxoglutarate <=> 4-Methyl-2-oxopentanoate + L-Glutamate (R01090, EC 2.6.1.42). Catalysed by branched-chain amino acid aminotransferase: H3L98_09435.

Modules complete in this genome:
- Valine/isoleucine biosynthesis, pyruvate => valine / 2-oxobutanoate => isoleucine (M00019)
- Cysteine biosynthesis, serine => cysteine (M00021)
- Shikimate pathway, phosphoenolpyruvate + erythrose-4P => chorismate (M00022)
- Tryptophan biosynthesis, chorismate => tryptophan (M00023)
- Histidine biosynthesis, PRPP => histidine (M00026)
- Ornithine biosynthesis, glutamate => ornithine (M00028)
- Citrate cycle, first carbon oxidation, oxaloacetate => 2-oxoglutarate (M00010)
- Glycolysis, core module involving three-carbon compounds (M00002)
- PRPP biosynthesis, ribose-5P => PRPP (M00005)
- Pentose phosphate pathway, non-oxidative phase, fructose-6P => ribose-5P (M00007)
- Proline biosynthesis, glutamate => proline (M00015)
- Lysine biosynthesis, succinyl-DAP pathway, aspartate => lysine (M00016)
- Threonine biosynthesis, aspartate => homoserine => threonine (M00018)
- Isoleucine biosynthesis, threonine => 2-oxobutanoate => isoleucine (M00570)
- Leucine biosynthesis, 2-oxoisovalerate => 2-oxoisocaproate (M00432)
- Arginine biosynthesis, ornithine => arginine (M00844)
